AGORA 1.03 Anaerofustis stercorihominis DSM 17244: Glycine, serine, alanine, and threonine metabolism
Organism: Anaerofustis stercorihominis DSM 17244
14 reactions and 19 genes.

1. L-2-amino-3-oxobutanoate decarboxylation (spontaneous), EC 1.1.1.381
   L-2-amino-3-oxobutanoic acid + H+ -> ammonioacetone + CO2  (cytosol)

2. aspartate kinase, irreversible
   L-aspartate(1-) + ATP -> 4-Phospho-L-aspartate + ADP  (cytosol)
   Genes: 6666666.58838.peg.1118 or 6666666.58838.peg.1529

3. aspartate-semialdehyde dehydrogenase, EC 1.2.1.11
   L-Aspartate 4-semialdehyde + NADP+ + phosphate <-> 4-Phospho-L-aspartate + H+ + NADPH  (cytosol)
   Genes: 6666666.58838.peg.323

4. homoserine dehydrogenase (NADH)
   L-homoserine + NAD+ <-> L-Aspartate 4-semialdehyde + H+ + NADH  (cytosol)
   Genes: 6666666.58838.peg.1170 or 6666666.58838.peg.1530 or 6666666.58838.peg.275

5. homoserine dehydrogenase (NADPH), EC 1.1.1.3
   L-homoserine + NADP+ <-> L-Aspartate 4-semialdehyde + H+ + NADPH  (cytosol)
   Genes: 6666666.58838.peg.1170 or 6666666.58838.peg.1530 or 6666666.58838.peg.275

6. homoserine kinase, EC 2.7.1.39
   ATP + L-homoserine -> ADP + H+ + O-phosphonato-L-homoserine(2-)  (cytosol)
   Genes: 6666666.58838.peg.1222 or 6666666.58838.peg.1573

7. Threonine Synthase, EC 4.2.3.1
   H2O + O-phosphonato-L-homoserine(2-) -> phosphate + L-threonine  (cytosol)
   Genes: 445971.6.peg.1209

8. Threonine aldolase
   L-threonine -> acetaldehyde + Glycine  (cytosol)
   Genes: 6666666.58838.peg.358

9. Glycine Hydroxymethyltransferase, Reversible, EC 2.1.2.1
   L-serine + 5,6,7,8-Tetrahydrofolate <-> Glycine + H2O + 5,10-Methylenetetrahydrofolate  (cytosol)
   Genes: 6666666.58838.peg.2247

10. L-Threonine Deaminase, EC 4.3.1.19
   L-threonine -> 2-Oxobutanoate + Ammonium  (cytosol)
   Genes: 6666666.58838.peg.55

11. 3-Phospho-D-glycerateNAD+ 2-oxidoreductase
   3-Phospho-D-glycerate + NAD+ <-> 3-phosphonatooxypyruvate(3-) + H+ + NADH  (cytosol)
   Genes: 6666666.58838.peg.450 or 6666666.58838.peg.2057 or 6666666.58838.peg.570 or 6666666.58838.peg.745

12. Phosphoserine Transaminase, EC 2.6.1.52
   3-phosphonatooxypyruvate(3-) + L-glutamate(1-) -> 2-Oxoglutarate + O-Phospho-L-serine  (cytosol)
   Genes: 6666666.58838.peg.744 or 6666666.58838.peg.842

13. Phosphoserine Phosphatase (L-Serine), EC 3.1.3.3
   H2O + O-Phospho-L-serine -> phosphate + L-serine  (cytosol)

14. sarcosine oxidase, EC 1.5.3.1
   H2O + O2 + Sarcosine -> formaldehyde + Glycine + Hydrogen peroxide  (cytosol)
   Genes: 6666666.58838.peg.517

Genes: 6666666.58838.peg.323, 6666666.58838.peg.1118, 6666666.58838.peg.1529, 6666666.58838.peg.2247, 6666666.58838.peg.1170, 6666666.58838.peg.1530, 6666666.58838.peg.275, 6666666.58838.peg.1222, 6666666.58838.peg.1573, 6666666.58838.peg.450, 6666666.58838.peg.2057, 6666666.58838.peg.570, 6666666.58838.peg.745, 6666666.58838.peg.744, 6666666.58838.peg.842, 6666666.58838.peg.517, 6666666.58838.peg.358, 6666666.58838.peg.55, 445971.6.peg.1209